Arginine and proline metabolism in an organism or community that the file does not name
Subsystem of 2014_08_09_imbalanced_rxns (marichards/methanococcus), a genome-scale metabolic model of an organism or community that the file does not name. It holds 12 reactions and 8 genes.
The model file names no subsystems; reactions are grouped by the subsystem or pathway that their identifiers have in BiGG, VMH, KEGG or MetaCyc, so a group may be only a fragment of its pathway.

1. N2-Acetyl-L-ornithine:2-oxoglutarate aminotransferase (rxn01637_c0), EC 2.6.1.11
   2-Oxoglutarate + N-Acetylornithine ⇌ L-Glutamate + 2-Acetamido-5-oxopentanoate  (cytosol)
   Genes: mmp1101

2. Acetyl-CoA:L-glutamate N-acetyltransferase (rxn00192_c0), EC 2.3.1.1
   Acetyl-CoA + L-Glutamate → H + CoA + N-Acetyl-L-glutamate  (cytosol)
   Genes: mmp0897

3. N2-Acetyl-L-ornithine:L-glutamate N-acetyltransferase (rxn01636_c0), EC 2.3.1.35
   L-Glutamate + N-Acetylornithine ⇌ N-Acetyl-L-glutamate + Ornithine  (cytosol)
   Genes: mmp0897

4. ATP:N-acetyl-L-glutamate 5-phosphotransferase (rxn01917_c0), EC 2.7.2.8
   H + ATP + N-Acetyl-L-glutamate ⇌ ADP + n-acetylglutamyl-phosphate  (cytosol)
   Genes: mmp0063

5. N-Acetyl-L-glutamate-5-semialdehyde:NADP+ 5-oxidoreductase (rxn02465_c0), EC 1.2.1.38
   NADPH + n-acetylglutamyl-phosphate → NADP + Phosphate + 2-Acetamido-5-oxopentanoate  (cytosol)
   Genes: mmp0116

6. Carbamoyl-phosphate:L-ornithine carbamoyltransferase (rxn01019_c0), EC 2.1.3.3
   Carbamoylphosphate + Ornithine → 2 H + Phosphate + Citrulline  (cytosol)
   Genes: mmp0553

7. N2-Acetyl-L-ornithine amidohydrolase (rxn00469_c0), EC 3.5.1.14, 3.5.1.16
   H2O + N-Acetylornithine ⇌ Acetate + Ornithine  (cytosol)
   Genes: mmp1398

8. L-Ornithine carboxy-lyase (rxn00470_c0), EC 4.1.1.17
   H + Ornithine → CO2 + Putrescine  (cytosol)

9. L-Ornithine ammonia-lyase(cyclizing) (rxn00471_c0), EC 4.3.1.12
   Ornithine → H + NH3 + L-Proline  (cytosol)

10. L-glutamate 5-semialdehyde dehydratase (spontaneous) (rxn02374_c0)
   L-Glutamate5-semialdehyde → H + H2O + 1-Pyrroline-5-carboxylate  (cytosol)

11. Arginine carboxy-lyase (rxn00405_c0), EC 4.1.1.19
   H + L-Arginine → CO2 + Agmatine  (cytosol)
   Genes: mmp1582

12. Agmatine amidinohydrolase (rxn00858_c0), EC 3.5.3.11
   H2O + Agmatine → Putrescine + Urea  (cytosol)
   Genes: mmp1585